Oxidative phosphorylation in Homo sapiens (part 3 of 3)
Subsystem of ASYNPD (opencobra/COBRA.papers), a genome-scale metabolic model of Homo sapiens. It holds 9 reactions and 101 genes.

- Oxygen [mitochondrion] + 8 Proton [mitochondrion] + 4 Ferrocytochrome C [mitochondrion] → 2 Water [mitochondrion] + 4 Ferricytochrome C [mitochondrion] + 4 Proton [mitochondrial intermembrane space]. CYOOm2i, encoded by (UQCRC1 and UQCRH and MT-CYB and UQCR11 and UQCR10 and UQCRC2 and CYC1 and UQCRFS1 and UQCRQ and UQCRB and COX6A1 and COX7A2 and COX6B1 and COX7C and COX4I1 and COX7B and COX5B and COX6A2 and COX6C and COX7B2 and COX8A and COX5A and COX8C) or (UQCRC1 and UQCRH and UQCR10 and UQCR11 and MT-CYB and UQCRC2 and UQCRFS1 and CYC1 and UQCRQ and UQCRB and COX6A1 and COX7A2 and COX6B1 and COX7C and COX4I1 and COX7B and COX5B and COX6A2 and COX6C and COX7B2 and COX8A and COX5A and COX8C).